Terpenoid backbone biosynthesis - Neisseria meningitidis FAM18 (serogroup C)
KEGG pathway nmc00900
Organism: Neisseria meningitidis FAM18 (serogroup C) (Prokaryotes > Bacteria > Betaproteobacteria > Neisseria)
Genes are placed on KEGG's reference pathway by orthology. The organism may not use every step.
Class: Metabolism > Metabolism of terpenoids and polyketides

## C5 isoprenoid biosynthesis, non-mevalonate pathway (module M00096, partly present)
1) D-Glyceraldehyde 3-phosphate + Pyruvate <=> 1-Deoxy-D-xylulose 5-phosphate. Pyruvate + D-Glyceraldehyde 3-phosphate <=> 1-Deoxy-D-xylulose 5-phosphate + CO2 (R05636, EC 2.2.1.7). Catalysed by 1-deoxy-D-xylulose-5-phosphate synthase: dxs (NMC0352).
2) 1-Deoxy-D-xylulose 5-phosphate => 2-C-Methyl-D-erythritol 4-phosphate. 2-C-Methyl-D-erythritol 4-phosphate + NADP+ <=> 1-Deoxy-D-xylulose 5-phosphate + NADPH + H+ (R05688, EC 1.1.1.267). Catalysed by 1-deoxy-D-xylulose-5-phosphate reductoisomerase: dxr (NMC0175).
3) 2-C-Methyl-D-erythritol 4-phosphate => 4-(Cytidine 5'-diphospho)-2-C-methyl-D-erythritol. 2-C-Methyl-D-erythritol 4-phosphate + CTP <=> 4-(Cytidine 5'-diphospho)-2-C-methyl-D-erythritol + Diphosphate (R05633, EC 2.7.7.60). Catalysed by 2-C-methyl-D-erythritol 4-phosphate cytidylyltransferase: NMC1442.
4) 4-(Cytidine 5'-diphospho)-2-C-methyl-D-erythritol => 2-Phospho-4-(cytidine 5'-diphospho)-2-C-methyl-D-erythritol. 4-(Cytidine 5'-diphospho)-2-C-methyl-D-erythritol + ATP <=> 2-Phospho-4-(cytidine 5'-diphospho)-2-C-methyl-D-erythritol + ADP (R05634, EC 2.7.1.148). Catalysed by 4-diphosphocytidyl-2-C-methyl-D-erythritol kinase: NMC0815.
5) 2-Phospho-4-(cytidine 5'-diphospho)-2-C-methyl-D-erythritol => 2-C-Methyl-D-erythritol 2,4-cyclodiphosphate. 2-Phospho-4-(cytidine 5'-diphospho)-2-C-methyl-D-erythritol <=> 2-C-Methyl-D-erythritol 2,4-cyclodiphosphate + CMP (R05637, EC 4.6.1.12). Catalysed by 2-C-methyl-D-erythritol 2,4-cyclodiphosphate synthase: NMC1441.
6) 2-C-Methyl-D-erythritol 2,4-cyclodiphosphate => 1-Hydroxy-2-methyl-2-butenyl 4-diphosphate. 2-C-Methyl-D-erythritol 2,4-cyclodiphosphate + 2 Reduced ferredoxin <=> 1-Hydroxy-2-methyl-2-butenyl 4-diphosphate + H2O + 2 Oxidized ferredoxin (R08689, EC 1.17.7.1). Catalysed by (E)-4-hydroxy-3-methylbut-2-enyl-diphosphate synthase: NMC1247. Alternatively: 1-Hydroxy-2-methyl-2-butenyl 4-diphosphate + H2O + Oxidized flavodoxin <=> 2-C-Methyl-D-erythritol 2,4-cyclodiphosphate + Reduced flavodoxin (R10859, EC 1.17.7.3). Catalysed by (E)-4-hydroxy-3-methylbut-2-enyl-diphosphate synthase: NMC1247.
7) 1-Hydroxy-2-methyl-2-butenyl 4-diphosphate => Isopentenyl diphosphate. 1-Hydroxy-2-methyl-2-butenyl 4-diphosphate + 2 Reduced ferredoxin + 2 H+ <=> Isopentenyl diphosphate + 2 Oxidized ferredoxin + H2O (R05884, EC 1.17.7.4). Catalysed by 4-hydroxy-3-methylbut-2-en-1-yl diphosphate reductase: lytB (NMC0385).
8) Isopentenyl diphosphate <=> Dimethylallyl diphosphate. Reaction R01123. No gene is listed for this step.

## C10-C20 isoprenoid biosynthesis, bacteria (module M00364, partly present)
1) Dimethylallyl diphosphate + Isopentenyl diphosphate => Geranyl diphosphate. Dimethylallyl diphosphate + Isopentenyl diphosphate <=> Diphosphate + Geranyl diphosphate (R01658, EC 2.5.1.1). Catalysed by farnesyl diphosphate synthase: ispA (NMC0255).
2) Geranyl diphosphate + Isopentenyl diphosphate => trans,trans-Farnesyl diphosphate. Geranyl diphosphate + Isopentenyl diphosphate <=> Diphosphate + trans,trans-Farnesyl diphosphate (R02003, EC 2.5.1.10). Catalysed by farnesyl diphosphate synthase: ispA.
3) trans,trans-Farnesyl diphosphate + Isopentenyl diphosphate => Geranylgeranyl diphosphate. Reaction R02061. No gene is listed for this step.

## Further reactions
- trans-Anhydromevalonate 5-phosphate => Isopentenyl phosphate. trans-Anhydromevalonate 5-phosphate <=> Isopentenyl phosphate + CO2 (R12895, EC 4.1.1.126). Catalysed by flavin prenyltransferase: NMC1916.
- 1-Hydroxy-2-methyl-2-butenyl 4-diphosphate => Dimethylallyl diphosphate. Dimethylallyl diphosphate + 2 Oxidized ferredoxin + H2O <=> 1-Hydroxy-2-methyl-2-butenyl 4-diphosphate + 2 Reduced ferredoxin + 2 H+ (R08210, EC 1.17.7.4). Catalysed by 4-hydroxy-3-methylbut-2-en-1-yl diphosphate reductase: lytB.
- trans,trans-Farnesyl diphosphate => di-trans,poly-cis-Undecaprenyl diphosphate. trans,trans-Farnesyl diphosphate + 8 Isopentenyl diphosphate <=> di-trans,poly-cis-Undecaprenyl diphosphate + 8 Diphosphate (R06447, EC 2.5.1.31). Catalysed by undecaprenyl diphosphate synthase: uppS (NMC0177).
- trans,trans-Farnesyl diphosphate => all-trans-Octaprenyl diphosphate. trans,trans-Farnesyl diphosphate + 5 Isopentenyl diphosphate <=> all-trans-Octaprenyl diphosphate + 5 Diphosphate (R09248, EC 2.5.1.90). Catalysed by octaprenyl-diphosphate synthase: NMC1846.
